# Aminoacyl-tRNA biosynthesis - Rickettsia rickettsii Hino
KEGG pathway rrn00970
Organism: Rickettsia rickettsii Hino (Prokaryotes > Bacteria > Alphaproteobacteria > Rickettsia)
The steps and any description are KEGG's general ones. This genome's genes are matched to them by orthology.
Class: Genetic Information Processing > Translation

## Reactions
L-Tyrosine => L-Tyrosyl-tRNA(Tyr). ATP + L-Tyrosine + tRNA(Tyr) <=> AMP + Diphosphate + L-Tyrosyl-tRNA(Tyr) (R02918, EC 6.1.1.1). Catalysed by tyrosyl-tRNA synthetase: RPJ_04560.
L-Alanine => L-Alanyl-tRNA. ATP + L-Alanine + tRNA(Ala) <=> AMP + Diphosphate + L-Alanyl-tRNA (R03038, EC 6.1.1.7). Catalysed by alanyl-tRNA synthetase: alaS (RPJ_07275).
L-Arginine => L-Arginyl-tRNA(Arg). ATP + L-Arginine + tRNA(Arg) <=> AMP + Diphosphate + L-Arginyl-tRNA(Arg) (R03646, EC 6.1.1.19). Catalysed by arginyl-tRNA synthetase: argS (RPJ_00565).
L-Asparaginyl-tRNA(Asn) => L-Aspartyl-tRNA(Asn). L-Asparaginyl-tRNA(Asn) + L-Glutamate + Orthophosphate + ADP <=> L-Aspartyl-tRNA(Asn) + L-Glutamine + ATP + H2O (R04212, EC 6.3.5.6). Catalysed by aspartyl-tRNA(Asn)/glutamyl-tRNA(Gln) amidotransferase subunit A: gatA (RPJ_01085); aspartyl-tRNA(Asn)/glutamyl-tRNA(Gln) amidotransferase subunit B: gatB (RPJ_01080); aspartyl-tRNA(Asn)/glutamyl-tRNA(Gln) amidotransferase subunit C: gatC (RPJ_01090).
L-Cysteine => L-Cysteinyl-tRNA(Cys). ATP + L-Cysteine + tRNA(Cys) <=> AMP + Diphosphate + L-Cysteinyl-tRNA(Cys) (R03650, EC 6.1.1.16). Catalysed by cysteinyl-tRNA synthetase: cysS (RPJ_00655).
Glutaminyl-tRNA => L-Glutamyl-tRNA(Gln). Glutaminyl-tRNA + L-Glutamate + Orthophosphate + ADP <=> L-Glutamyl-tRNA(Gln) + L-Glutamine + ATP + H2O (R03905, EC 6.3.5.7). Catalysed by aspartyl-tRNA(Asn)/glutamyl-tRNA(Gln) amidotransferase subunit A: gatA; aspartyl-tRNA(Asn)/glutamyl-tRNA(Gln) amidotransferase subunit B: gatB; aspartyl-tRNA(Asn)/glutamyl-tRNA(Gln) amidotransferase subunit C: gatC.
Glycine => Glycyl-tRNA(Gly). ATP + Glycine + tRNA(Gly) <=> AMP + Diphosphate + Glycyl-tRNA(Gly) (R03654, EC 6.1.1.14). Catalysed by glycyl-tRNA synthetase alpha chain: glyQ (RPJ_07230); glycyl-tRNA synthetase beta chain: glyS (RPJ_07225).
L-Histidine => L-Histidyl-tRNA(His). ATP + L-Histidine + tRNA(His) <=> AMP + Diphosphate + L-Histidyl-tRNA(His) (R03655, EC 6.1.1.21). Catalysed by histidyl-tRNA synthetase: hisS (RPJ_02310).
L-Isoleucine => L-Isoleucyl-tRNA(Ile). ATP + L-Isoleucine + tRNA(Ile) <=> AMP + Diphosphate + L-Isoleucyl-tRNA(Ile) (R03656, EC 6.1.1.5). Catalysed by isoleucyl-tRNA synthetase: ileS (RPJ_05250).
L-Leucine => L-Leucyl-tRNA. ATP + L-Leucine + tRNA(Leu) <=> AMP + Diphosphate + L-Leucyl-tRNA (R03657, EC 6.1.1.4). Catalysed by leucyl-tRNA synthetase: leuS (RPJ_03275).
L-Lysine => L-Lysyl-tRNA. ATP + L-Lysine + tRNA(Lys) <=> AMP + Diphosphate + L-Lysyl-tRNA (R03658, EC 6.1.1.6). Catalysed by lysyl-tRNA synthetase, class I: lysK (RPJ_02830).
L-Methionine => L-Methionyl-tRNA. ATP + L-Methionine + tRNA(Met) <=> AMP + Diphosphate + L-Methionyl-tRNA (R03659, EC 6.1.1.10). Catalysed by methionyl-tRNA synthetase: RPJ_05805.
L-Methionyl-tRNA + 10-Formyltetrahydrofolate <=> Tetrahydrofolate + N-Formylmethionyl-tRNA (R03940, EC 2.1.2.9). Catalysed by methionyl-tRNA formyltransferase: fmt (RPJ_01565).
L-Phenylalanine => L-Phenylalanyl-tRNA(Phe). ATP + L-Phenylalanine + tRNA(Phe) <=> AMP + Diphosphate + L-Phenylalanyl-tRNA(Phe) (R03660, EC 6.1.1.20). Catalysed by phenylalanyl-tRNA synthetase alpha chain: pheS (RPJ_03245); phenylalanyl-tRNA synthetase beta chain: pheT (RPJ_03250).
L-Proline => L-Prolyl-tRNA(Pro). ATP + L-Proline + tRNA(Pro) <=> AMP + Diphosphate + L-Prolyl-tRNA(Pro) (R03661, EC 6.1.1.15). Catalysed by prolyl-tRNA synthetase: RPJ_02965.
L-Serine => L-Seryl-tRNA(Ser). ATP + L-Serine + tRNA(Ser) <=> AMP + Diphosphate + L-Seryl-tRNA(Ser) (R03662, EC 6.1.1.11). Catalysed by seryl-tRNA synthetase: RPJ_06655.
L-Threonine => L-Threonyl-tRNA(Thr). ATP + L-Threonine + tRNA(Thr) <=> AMP + Diphosphate + L-Threonyl-tRNA(Thr) (R03663, EC 6.1.1.3). Catalysed by threonyl-tRNA synthetase: thrS (RPJ_01655).
L-Tryptophan => L-Tryptophanyl-tRNA(Trp). ATP + L-Tryptophan + tRNA(Trp) <=> AMP + Diphosphate + L-Tryptophanyl-tRNA(Trp) (R03664, EC 6.1.1.2). Catalysed by tryptophanyl-tRNA synthetase: RPJ_03960.
L-Valine => L-Valyl-tRNA(Val). ATP + L-Valine + tRNA(Val) <=> AMP + Diphosphate + L-Valyl-tRNA(Val) (R03665, EC 6.1.1.9). Catalysed by valyl-tRNA synthetase: valS (RPJ_05840).
L-Aspartate => L-Aspartyl-tRNA(Asp). tRNA(Asp) + L-Aspartate + ATP <=> L-Aspartyl-tRNA(Asp) + Diphosphate + AMP (R05577, EC 6.1.1.12). Catalysed by aspartyl-tRNA synthetase: aspS (RPJ_01050).
L-Glutamate => L-Glutamyl-tRNA(Glu). tRNA(Glu) + L-Glutamate + ATP <=> L-Glutamyl-tRNA(Glu) + Diphosphate + AMP (R05578, EC 6.1.1.17). Catalysed by glutamyl-tRNA synthetase: RPJ_02505, gltX (RPJ_05310).
L-Serine => L-Seryl-tRNA(Sec). ATP + L-Serine + tRNA(Sec) <=> AMP + Diphosphate + L-Seryl-tRNA(Sec) (R08218, EC 6.1.1.11). Catalysed by seryl-tRNA synthetase: RPJ_06655.

## Other genes on the map
RPJ_t07563: tRNA-Cys [K14222]
RPJ_t07583: tRNA-Ser [K14233]
RPJ_t07597: tRNA-Tyr [K14236]
